Phenylalanine metabolism in Staphylococcus aureus A8796
Subsystem of AGORA2 Staphylococcus aureus A8796, a genome-scale metabolic model of Staphylococcus aureus A8796, version 2.01. It holds 11 reactions and 12 genes.

1. 3-deoxy-D-arabino-heptulosonate 7-phosphate synthetase, EC 4.1.2.15
   D-Erythrose 4-phosphate + H2O + Phosphoenolpyruvate => 2-Dehydro-3-deoxy-D-arabino-heptonate 7-phosphate + phosphate  (cytosol)
   Genes: unknown gene and SLAG_RS09845 and unknown gene
   MetaNetX MNXR1486

2. 3-dehydroquinate synthase, EC 4.2.3.4
   2-Dehydro-3-deoxy-D-arabino-heptonate 7-phosphate => 3-Dehydroquinate + phosphate  (cytosol)
   Genes: SLAG_RS07825
   MetaNetX MNXR1594

3. 3-dehydroquinate dehydratase, irreversible, EC 4.2.1.10
   3-Dehydroquinate => 3-Dehydroshikimate + H2O  (cytosol)
   Genes: SLAG_RS11050
   MetaNetX MNXR55233

4. shikimate dehydrogenase, EC 1.1.1.25
   3-Dehydroshikimate + H+ + NADPH <=> NADP+ + Shikimate  (cytosol)
   Genes: SLAG_RS13200
   MetaNetX MNXR55917

5. shikimate kinase, EC 2.7.1.71
   ATP + Shikimate => ADP + H+ + Shikimate 5-phosphate  (cytosol)
   Genes: 553577.3.1827_1.peg
   MetaNetX MNXR4842

6. 3-phosphoshikimate 1-carboxyvinyltransferase, EC 2.5.1.19
   Phosphoenolpyruvate + Shikimate 5-phosphate <=> 5-O-(1-Carboxyvinyl)-3-phosphoshikimate + phosphate  (cytosol)
   Genes: 553577.3.699_6.peg
   MetaNetX MNXR4464

7. chorismate synthase, EC 4.2.3.5
   5-O-(1-Carboxyvinyl)-3-phosphoshikimate => chorismate + phosphate  (cytosol)
   Genes: 553577.3.701.peg
   MetaNetX MNXR1160

8. chorismate mutase, EC 5.4.99.5
   chorismate => Prephenate  (cytosol)
   Genes: 553577.3.1099_10.peg
   MetaNetX MNXR1159

9. L-arogenate:2-oxoglutarate aminotransferase, EC 2.6.1.57
   L-Arogenate + Oxaloacetate <=> L-aspartate + Prephenate  (cytosol)
   Genes: 553577.3.1239_17.peg or 553577.3.2376_21.peg or 553577.3.782_21.peg
   MetaNetX MNXR8691

10. prephenate dehydratase, EC 4.2.1.51
   H+ + Prephenate => CO2 + H2O + keto-phenylpyruvate  (cytosol)
   Genes: 553577.3.2227_13.peg
   MetaNetX MNXR4404

11. Phenylalanine Transaminase, EC 2.6.1.1, 2.6.1.42, 2.6.1.5, 2.6.1.57, 2.6.1.58, 2.6.1.9
   2-Oxoglutarate + L-phenylalanine <=> L-glutamate + keto-phenylpyruvate  (cytosol)
   Genes: 553577.3.1239_17.peg or 553577.3.2376_21.peg or 553577.3.782_21.peg
   Rhea 25155; KEGG R00694; MetaNetX MNXR102631